Nucleotide Metabolism in an organism or community that the file does not name
Subsystem of NT5004 (franciscozorrilla/melanie_screen_GEMs), a genome-scale metabolic model of an organism or community that the file does not name. It holds 4 reactions and 4 genes.
The model file names no subsystems; reactions are grouped by the subsystem or pathway that their identifiers have in BiGG, VMH, KEGG or MetaCyc, so a group may be only a fragment of its pathway.

reaction | equation | compartment | EC | gene rule | PMID
Adenylate kinase (Inorganic triphosphate) | AMP + Inorganic triphosphate <=> ADP + Diphosphate | cytosol | 2.7.4.3 | NZ_CP040530_1_2292 | -
CMP deaminase | CMP + H+ + H2O => Ammonium + UMP | cytosol | 3.5.4.12 | NZ_CP040530_1_2165 | -
CTP synthase  NH3 | ATP + Ammonium + UTP => ADP + CTP + 2 H+ + Phosphate | cytosol | 6.3.4.2 | NZ_CP040530_1_3297 | -
5-Methylcytosine aminohydrolase | H+ + H2O + 5-Methylcytosine <=> Ammonium + Thymine | cytosol | 3.5.4.1 | NZ_CP040530_1_94 | -